One subsystem of AGORA2 Enterococcus faecalis TX0031, a genome-scale metabolic model of Enterococcus faecalis TX0031, version 2.01: 75 reactions and 56 genes.

1. 2,3-Cyclic UMP 3-nucleotidohydrolase, EC 3.1.4.16
   2,3-cyclic UMP(1-) + H2O => 3-UMP(2-) + H+  (cytosol)
   Genes: HMPREF9502_RS08760 or WP_002355147.1 or HMPREF9502_RS03185

2. 2,3-Cyclic CMP 3-nucleotidohydrolase, EC 3.1.4.16
   2,3-Cyclic CMP + H2O => 3-cmp + H+  (cytosol)
   Genes: HMPREF9502_RS08760 or WP_002355147.1 or HMPREF9502_RS03185

3. 2,3-Cyclic AMP 3-nucleotidohydrolase, EC 3.1.4.16
   2,3-Cyclic AMP + H2O => 3-AMP(2-) + H+  (cytosol)
   Genes: HMPREF9502_RS03185 or HMPREF9502_RS08760 or WP_002355147.1

4. 2,3-Cyclic GMP 3-nucleotidohydrolase, EC 3.1.4.16
   2,3-Cyclic GMP + H2O => 3-GMP + H+  (cytosol)
   Genes: HMPREF9502_RS03185 or HMPREF9502_RS08760 or WP_002355147.1

5. Adenylate Kinase, EC 2.7.4.3
   AMP + ATP <=> 2 ADP  (cytosol)
   Genes: 749499.3.955_17.peg

6. Adentylate Kinase (GTP), EC 2.7.4.10, 2.7.4.4
   AMP + GTP <=> ADP + GDP  (cytosol)
   Genes: 749499.3.955_17.peg

7. Adenylate Cyclase, EC 4.6.1.1
   ATP => 3,5-cyclic AMP(1-) + Diphosphate  (cytosol)
   Genes: HMPREF9502_RS16655 or HMPREF9502_RS16655

8. ADPribose Diphosphatase, EC 3.6.1.13
   ADPribose + H2O => AMP + 2 H+ + alpha-D-Ribose 5-phosphate  (cytosol)
   Genes: HMPREF9502_RS16775 or WP_002356449.1

9. 3, 5-Bisphosphate Nucleotidase, EC 3.1.3.7, 3.1.3.97
   H2O + adenosine 3,5-bismonophosphate(4-) => AMP + phosphate  (cytosol)

10. ATPcytidine 5-Phosphotransferase, EC 2.7.1.213, 2.7.1.48
   ATP + Cytidine => ADP + CMP + H+  (cytosol)
   Genes: HMPREF9502_RS04710 or WP_002355702.1

11. cytidine kinase (GTP), EC 2.7.1.213, 2.7.1.48
   Cytidine + GTP => CMP + GDP + H+  (cytosol)
   Genes: HMPREF9502_RS04710 or WP_002355702.1

12. Cytidylate Kinase (CMP), EC 2.7.4.14, 2.7.4.25
   ATP + CMP <=> ADP + CDP  (cytosol)
   Genes: HMPREF9502_RS14635 or WP_002357612.1

13. adenylate kinase (CTP)
   AMP + CTP <=> ADP + CDP  (cytosol)
   Genes: 749499.3.955_17.peg

14. Nucleoside-Diphosphate Kinase (ATP:CDP), EC 2.7.4.6
   ATP + CDP <=> ADP + CTP  (cytosol)
   Genes: HMPREF9502_RS11175 or WP_002381321.1

15. ribonucleoside-triphosphate reductase (CTP), EC 1.17.4.2
   CTP + Reduced thioredoxin => dCTP + H2O + Oxidized thioredoxin  (cytosol)
   Genes: HMPREF9502_RS04445

16. adenylate kinase (dCTP)
   AMP + dCTP <=> ADP + dCDP  (cytosol)
   Genes: 749499.3.955_17.peg

17. Cytidylate Kinase (dCMP), EC 2.7.4.13, 2.7.4.14, 2.7.4.25
   ATP + dCMP <=> ADP + dCDP  (cytosol)
   Genes: HMPREF9502_RS14635 or WP_002357612.1

18. Nucleoside-Diphosphate Kinase (ATP:dCDP), EC 2.7.4.6
   ATP + dCDP <=> ADP + dCTP  (cytosol)
   Genes: HMPREF9502_RS11175 or WP_002381321.1

19. Ribonucleoside-Diphosphate Reductase (CDP), EC 1.17.4.1
   CDP + Reduced thioredoxin => dCDP + H2O + Oxidized thioredoxin  (cytosol)
   Genes: (HMPREF9502_RS14935 or HMPREF9502_RS06415) and HMPREF9502_RS06425 and HMPREF9502_RS06420

20. Deoxyuridine Kinase (ATP:Deoxyuridine), EC 2.7.1.145, 2.7.1.21
   ATP + Deoxyuridine => ADP + dUMP + H+  (cytosol)
   Genes: (WP_002356618.1 or HMPREF9502_RS16120) or WP_002386031.1

21. Thymidylate Synthase, EC 2.1.1.45
   dUMP + 5,10-Methylenetetrahydrofolate => 7,8-Dihydrofolate + dTMP  (cytosol)
   Genes: 749499.3.2212_20.peg

22. DTMP Kinase, EC 2.7.4.12, 2.7.4.13, 2.7.4.9
   ATP + dTMP => ADP + dTDP  (cytosol)
   Genes: HMPREF9502_RS04395 or WP_002356366.1

23. adenylate kinase (dTTP)
   AMP + dTTP <=> ADP + dTDP  (cytosol)
   Genes: 749499.3.955_17.peg

24. Nucleoside-Diphosphate Kinase (ATP:dTDP), EC 2.7.4.6
   ATP + dTDP <=> ADP + dTTP  (cytosol)
   Genes: HMPREF9502_RS11175 or WP_002381321.1

25. ATP:dUMP Phosphotransferase, EC 3.2.1.18
   ATP + dUMP <=> ADP + dUDP  (cytosol)
   Genes: WP_002384153.1 or HMPREF9502_RS16310 or HMPREF9502_RS11710 or WP_002354915.1

26. adenylate kinase (dUTP)
   AMP + dUTP <=> ADP + dUDP  (cytosol)
   Genes: 749499.3.955_17.peg

27. Nucleoside-Diphosphate Kinase (ATP:dUDP), EC 2.7.4.6
   ATP + dUDP <=> ADP + dUTP  (cytosol)
   Genes: HMPREF9502_RS11175 or WP_002381321.1

28. Deoxyuridine Phosphorylase, EC 2.4.2.1, 2.4.2.2, 2.4.2.3, 2.4.2.4
   Deoxyuridine + phosphate <=> 2-Deoxy-D-ribose 1-phosphate + uracil  (cytosol)
   Genes: (HMPREF9502_RS08310 or HMPREF9502_RS08305) or (WP_002356165.1 or HMPREF9502_RS08385) or (WP_002356180.1 or WP_002356181.1)

29. Inosine hydrolase, EC 3.2.2.8
   H2O + Inosine => Hypoxanthine + D-ribose  (cytosol)
   Genes: HMPREF9502_RS13185 or WP_002356582.1

30. hypoxanthine dehydrogenase, EC 1.17.1.4
   H2O + Hypoxanthine + NAD+ => H+ + NADH + Xanthine  (cytosol)
   Genes: HMPREF9502_RS16190 or HMPREF9502_RS16190

31. Purine-Nucleoside Phosphorylase (Xanthosine), EC 2.4.2.-, 2.4.2.1
   phosphate + xanthosine <=> alpha-D-Ribose 1-phosphate + Xanthine  (cytosol)
   Genes: (HMPREF9502_RS08310 or HMPREF9502_RS08305) or (WP_002356181.1 or WP_002356180.1)

32. Purine-Nucleoside Phosphorylase (Adenosine), EC 2.4.2.1
   Adenosine + phosphate <=> Adenine + alpha-D-Ribose 1-phosphate  (cytosol)
   Genes: (HMPREF9502_RS08305 or HMPREF9502_RS08310) or (WP_002356181.1 or WP_002356180.1)

33. adenine deaminase, EC 3.5.4.2
   Adenine + H2O + H+ => Hypoxanthine + Ammonium  (cytosol)
   Genes: HMPREF9502_RS05465 or WP_002385981.1

34. Nucleoside-Diphosphate Kinase (ATP:GDP), EC 2.7.4.6
   ATP + GDP <=> ADP + GTP  (cytosol)
   Genes: HMPREF9502_RS11175 or WP_002381321.1

35. Nucleoside-Diphosphate Kinase (ATP:DIDP), EC 2.7.4.6
   ATP + dIDP <=> ADP + dITP(4-)  (cytosol)
   Genes: WP_002381321.1

36. Nucleoside-Diphosphate Kinase (ATP:UDP), EC 2.7.4.6
   ATP + UDP <=> ADP + UTP  (cytosol)
   Genes: 749499.3.1564_16.peg

37. CTP Synthase (NH3), EC 6.3.4.2
   ATP + Ammonium + UTP => ADP + CTP + 2 H+ + phosphate  (cytosol)
   Genes: HMPREF9502_RS07730

38. UTPcytidine 5-phosphotransferase, EC 2.7.1.48
   Cytidine + UTP => CMP + H+ + UDP  (cytosol)
   Genes: HMPREF9502_RS04710 or WP_002355702.1

39. ribonucleoside-triphosphate reductase (UTP), EC 1.17.4.2
   Reduced thioredoxin + UTP => dUTP + H2O + Oxidized thioredoxin  (cytosol)
   Genes: HMPREF9502_RS04445

40. Uridine triphosphate:AMP phosphotransferase, EC 2.7.4.10
   AMP + UTP <=> ADP + UDP  (cytosol)
   Genes: 749499.3.955_17.peg

41. ATP:nucleoside-phosphate phosphotransferase
   ATP + Nucleoside phosphate <=> ADP + Nucleoside diphosphate  (cytosol)
   Genes: HMPREF9502_RS16310 or WP_002384153.1 or WP_002354915.1 or HMPREF9502_RS11710

42. 5-Nucleotidase (AMP), EC 3.1.3.5
   AMP + H2O => Adenosine + phosphate  (cytosol)
   Genes: HMPREF9502_RS08760 or WP_002392521.1

43. Adenosine Kinase, EC 2.7.1.20, 2.7.1.74
   Adenosine + ATP => ADP + AMP + H+  (cytosol)
   Genes: HMPREF9502_RS10395 or WP_002358808.1

44. Ribonucleoside-Diphosphate Reductase (ADP), EC 1.17.4.1
   ADP + Reduced thioredoxin => dADP + H2O + Oxidized thioredoxin  (cytosol)
   Genes: (HMPREF9502_RS06415 or HMPREF9502_RS14935) and HMPREF9502_RS06425 and HMPREF9502_RS06420

45. adenylate kinase (dATP)
   AMP + dATP <=> ADP + dADP  (cytosol)
   Genes: 749499.3.955_17.peg

46. guanylate kinase (GMPdATP), EC 2.7.4.8
   dATP + GMP <=> dADP + GDP  (cytosol)
   Genes: HMPREF9502_RS11710 or WP_002354915.1 or WP_002384153.1 or HMPREF9502_RS16310

47. Nucleoside-Diphosphate Kinase (ATP:dADP), EC 2.7.4.6
   ATP + dADP <=> ADP + dATP  (cytosol)
   Genes: HMPREF9502_RS11175 or WP_002381321.1

48. ATP:AMP Phosphotransferase Ec:2.7.4.11
   ATP + dAMP(2-) <=> ADP + dADP  (cytosol)
   Genes: HMPREF9502_RS08120 or WP_002356223.1

49. Ribonucleoside-Diphosphate Reductase (GDP), EC 1.17.4.1
   GDP + Reduced thioredoxin => dGDP + H2O + Oxidized thioredoxin  (cytosol)
   Genes: HMPREF9502_RS06420 and HMPREF9502_RS06425 and (HMPREF9502_RS14935 or HMPREF9502_RS06415)

50. adenylate kinase (dGTP)
   AMP + dGTP <=> ADP + dGDP  (cytosol)
   Genes: 749499.3.955_17.peg

51. Deoxyguanylate Kinase (dGMP:ATP), EC 2.7.4.12, 2.7.4.13, 2.7.4.8
   ATP + dGMP <=> ADP + dGDP  (cytosol)
   Genes: (WP_002384153.1 or HMPREF9502_RS16310 or HMPREF9502_RS11710 or WP_002354915.1) or (HMPREF9502_RS11710 or WP_002354915.1 or WP_002384153.1 or HMPREF9502_RS16310)

52. Nucleoside-Diphosphate Kinase (ATP:dGDP), EC 2.7.4.6
   ATP + dGDP <=> ADP + dGTP  (cytosol)
   Genes: HMPREF9502_RS11175 or WP_002381321.1

53. Nucleoside triphosphate tripolyhydrolase, EC 3.1.5.1
   dGTP + H2O => Deoxyguanosine + triphosphate(5-)  (cytosol)
   Genes: WP_002357101.1

54. ATP:Deoxyguanosine 5-Phosphotransferase, EC 2.7.1.113
   ATP + Deoxyguanosine => ADP + dGMP + H+  (cytosol)
   Genes: ((WP_002355594.1 or HMPREF9502_RS05800) and HMPREF9502_RS05800) or HMPREF9502_RS05800

55. 5-Nucleotidase (dGMP), EC 3.1.3.5, 3.1.3.89
   dGMP + H2O => Deoxyguanosine + phosphate  (cytosol)
   Genes: WP_002392521.1 or HMPREF9502_RS08760

56. adenylate kinase (Inorganic triphosphate), EC 2.7.4.3
   AMP + triphosphate(5-) <=> ADP + Diphosphate  (cytosol)
   Genes: HMPREF9502_RS08120 or WP_002356223.1

57. Ribonucleoside-Diphosphate Reductase (UDP), EC 1.17.4.1
   Reduced thioredoxin + UDP => dUDP + H2O + Oxidized thioredoxin  (cytosol)
   Genes: (HMPREF9502_RS06415 or HMPREF9502_RS14935) and HMPREF9502_RS06425 and HMPREF9502_RS06420

58. ribonucleoside-triphosphate reductase (ATP), EC 1.17.4.2
   ATP + Reduced thioredoxin => dATP + H2O + Oxidized thioredoxin  (cytosol)
   Genes: HMPREF9502_RS04445

59. ribonucleoside-triphosphate reductase (GTP), EC 1.17.4.2
   GTP + Reduced thioredoxin => dGTP + H2O + Oxidized thioredoxin  (cytosol)
   Genes: HMPREF9502_RS04445

60. Thymidine Kinase (ATP:Thymidine), EC 2.7.1.145, 2.7.1.21
   ATP + Thymidine => ADP + dTMP + H+  (cytosol)
   Genes: (HMPREF9502_RS16120 or WP_002356618.1) or WP_002386031.1

61. UMP Kinase, EC 2.7.4.14, 2.7.4.22, 2.7.4.4
   ATP + UMP <=> ADP + UDP  (cytosol)
   Genes: (WP_002356223.1 or HMPREF9502_RS08120) or (WP_002384153.1 or HMPREF9502_RS16310 or HMPREF9502_RS11710 or WP_002354915.1)

62. Adenylosuccinate Synthase, EC 6.3.4.4
   L-aspartate + GTP + IMP => N6-(1,2-Dicarboxyethyl)-AMP + GDP + 2 H+ + phosphate  (cytosol)
   Genes: 749499.3.842.peg

63. ITPcytidine 5-phosphotransferase, EC 2.7.4.14
   Cytidine + ITP(3-) => CMP + H+ + IDP(3-)  (cytosol)
   Genes: WP_002357612.1 or HMPREF9502_RS14635

64. Nucleoside-Diphosphate Kinase (ATP:IDP), EC 2.7.4.6
   ATP + IDP(3-) <=> ADP + ITP(3-)  (cytosol)
   Genes: HMPREF9502_RS11175 or WP_002381321.1

65. Deoxyadenosine Deaminase, EC 3.5.4.4
   2-deoxyadenosine + H2O + H+ => Deoxyinosine + Ammonium  (cytosol)
   Genes: HMPREF9502_RS08395 or WP_002356163.1

66. Deoxyadenosine Kinase, EC 2.7.1.145, 2.7.1.74, 2.7.1.76
   ATP + 2-deoxyadenosine => ADP + dAMP(2-) + H+  (cytosol)
   Genes: (HMPREF9502_RS05800 or WP_002355594.1) and HMPREF9502_RS05800

67. 5-Nucleotidase (dAMP), EC 3.1.3.5, 3.1.3.89
   dAMP(2-) + H2O => 2-deoxyadenosine + phosphate  (cytosol)
   Genes: WP_002392521.1 or HMPREF9502_RS08760

68. Guanylate Kinase (GMP:ATP), EC 2.7.4.8
   ATP + GMP <=> ADP + GDP  (cytosol)
   Genes: (HMPREF9502_RS11710 or WP_002354915.1 or WP_002384153.1 or HMPREF9502_RS16310) or (WP_002354915.1 or HMPREF9502_RS11710 or HMPREF9502_RS16310 or WP_002384153.1)

69. GMP Reductase, EC 1.7.1.7
   GMP + 2 H+ + NADPH => IMP + NADP+ + Ammonium  (cytosol)
   Genes: 749499.3.2458.peg

70. IMP Dehydrogenase, EC 1.1.1.205
   H2O + IMP + NAD+ => H+ + NADH + Xanthosine 5-phosphate  (cytosol)
   Genes: 749499.3.1014_19.peg or 749499.3.1933_19.peg

71. GMP Synthase, EC 6.3.5.2
   ATP + L-glutamine + H2O + Xanthosine 5-phosphate => AMP + L-glutamate + GMP + 2 H+ + Diphosphate  (cytosol)
   Genes: 749499.3.792_17.peg

72. 5-Nucleotidase (GMP), EC 3.1.3.5
   GMP + H2O => Guanosine + phosphate  (cytosol)
   Genes: WP_002392521.1 or HMPREF9502_RS08760

73. Guanosine ribohydrolase, EC 3.2.2.1
   Guanosine + H2O => Guanine + D-ribose  (cytosol)
   Genes: WP_002356582.1 or HMPREF9502_RS13185

74. 5-Nucleotidase (XMP), EC 3.1.3.5
   H2O + Xanthosine 5-phosphate => phosphate + xanthosine  (cytosol)
   Genes: HMPREF9502_RS08760 or WP_002392521.1

75. Xanthosine hydrolase, EC 3.2.2.8
   H2O + xanthosine => D-ribose + Xanthine  (cytosol)
   Genes: HMPREF9502_RS13185 or WP_002356582.1

Genes: HMPREF9502_RS08760, WP_002355147.1, HMPREF9502_RS03185, HMPREF9502_RS05465, WP_002385981.1, 749499.3.955_17.peg, HMPREF9502_RS08120, WP_002356223.1, HMPREF9502_RS16655, HMPREF9502_RS10395, WP_002358808.1, HMPREF9502_RS16775, WP_002356449.1, 749499.3.842.peg, HMPREF9502_RS07730, HMPREF9502_RS04710, WP_002355702.1, WP_002357612.1, HMPREF9502_RS14635, HMPREF9502_RS08395, WP_002356163.1, HMPREF9502_RS05800, WP_002355594.1, WP_002384153.1, HMPREF9502_RS16310, HMPREF9502_RS11710, WP_002354915.1, HMPREF9502_RS04395, WP_002356366.1, WP_002356618.1, HMPREF9502_RS16120, WP_002386031.1, HMPREF9502_RS08310, HMPREF9502_RS08305, WP_002356165.1, HMPREF9502_RS08385, WP_002356180.1, WP_002356181.1, 749499.3.2458.peg, 749499.3.792_17.peg, WP_002356582.1, HMPREF9502_RS13185, HMPREF9502_RS16190, 749499.3.1014_19.peg, 749499.3.1933_19.peg, HMPREF9502_RS11175, WP_002381321.1, 749499.3.1564_16.peg, WP_002392521.1, WP_002357101.1, HMPREF9502_RS06415, HMPREF9502_RS14935, HMPREF9502_RS06425, HMPREF9502_RS06420, HMPREF9502_RS04445, 749499.3.2212_20.peg

Subsystem: Nucleotide interconversion